Xenobiotic tolerance in an organism or community that the file does not name
Subsystem of SRR9220211.asm1 (Gibbons-Lab/2021_microbiome_course_data), a genome-scale metabolic model of an organism or community that the file does not name. It holds 10 reactions and 3 genes.
The model file names no subsystems; reactions are grouped by the subsystem or pathway that their identifiers have in BiGG, VMH, KEGG or MetaCyc, so a group may be only a fragment of its pathway.

1. TNT nitroreductase 4 Hydroxylamino 2 6 dinitrotoluene
   H+ + 2 NADPH + 2 4 6 Trinitrotoluene => 4 Hydroxylamino 2 6 dinitrotoluene + H2O + 2 NADP+  (cytosol)
   Genes: k141_461_8 or k141_728_59

2. 2 4 6 dinitrotoluene meisenheimer dihydrideTNT derived hydroxylamines condensation
   4 Hydroxylamino 2 6 dinitrotoluene + 2 4 6 trinitrotoluene Meisenheimer dihydride complex => N N bis 3 5 dinitrotolyl amine + H2O + Nitrite  (cytosol)
   Genes: none (spontaneous)

3. N N bis 3 5 dinitrotolyl  amine extrusion pump
   N N bis 3 5 dinitrotolyl amine [cytosol] + H+ [periplasm] => N N bis 3 5 dinitrotolyl amine [extracellular space] + H+ [cytosol]

4. TNT nitroreductase 4 Hydroxylamino 2 6 dinitrotoluene
   H+ + 2 NADH + 2 4 6 Trinitrotoluene => 4 Hydroxylamino 2 6 dinitrotoluene + H2O + 2 NAD+  (cytosol)
   Genes: k141_216_3 or k141_461_8

5. TNT nitroreductase 2 Hydroxylamino 4 6 dinitrotoluene
   H+ + 2 NADPH + 2 4 6 Trinitrotoluene => 2 Hydroxylamino 4 6 dinitrotoluene + H2O + 2 NADP+  (cytosol)
   Genes: k141_461_8

6. 2 4 6 dinitrotoluene meisenheimer dihydrideTNT derived hydroxylamines condensation
   2 Hydroxylamino 4 6 dinitrotoluene + 2 4 6 trinitrotoluene Meisenheimer dihydride complex => N 2 methyl 3 5 dinitrophenyl 4 methyl 3 5 dinitroaniline + H2O + Nitrite  (cytosol)
   Genes: none (spontaneous)

7. N  2 methyl 3 5 dinitrophenyl  4 methyl 3 5 dinitroaniline extrusion pump
   N 2 methyl 3 5 dinitrophenyl 4 methyl 3 5 dinitroaniline [cytosol] + H+ [periplasm] => N 2 methyl 3 5 dinitrophenyl 4 methyl 3 5 dinitroaniline [extracellular space] + H+ [cytosol]

8. TNT nitroreductase 2 Hydroxylamino 4 6 dinitrotoluene
   H+ + 2 NADH + 2 4 6 Trinitrotoluene => 2 Hydroxylamino 4 6 dinitrotoluene + H2O + 2 NAD+  (cytosol)
   Genes: k141_461_8

9. TNT nitroreductase Meisenheimer monohydride complex forming
   H+ + NADPH + 2 2 4 6 Trinitrotoluene => NADP+ + 2 2 4 6 Trinitrotoluene Meisenheimer monohydride complex  (cytosol)
   Genes: k141_461_8

10. TNT nitroreductase Meisenheimer dihydride complex forming
   H+ + NADPH + 2 2 4 6 Trinitrotoluene Meisenheimer monohydride complex => NADP+ + 2 2 4 6 trinitrotoluene Meisenheimer dihydride complex  (cytosol)
   Genes: k141_461_8